One subsystem of Lactobacillus salivarius strain NCIMB8818 (Tjmoutinho/Lactobacillus), a genome-scale metabolic model of Ligilactobacillus salivarius: 3 reactions and 5 genes.
The model file names no subsystems; reactions are grouped by the subsystem or pathway that their identifiers have in BiGG, VMH, KEGG or MetaCyc, so a group may be only a fragment of its pathway.

- NAD + (S)-3-Hydroxybutyryl-CoA <-> NADH + H+ + Acetoacetyl-CoA in the cytosol. (S)-3-Hydroxybutanoyl-CoA:NAD+ oxidoreductase (EC 1.1.1.211, 1.1.1.35), encoded by 1624__SBML_DOT.SBML_DOT__peg_._792 or 1624__SBML_DOT.SBML_DOT__peg_._792.
- NAD + 1-Alcohol <-> NADH + H+ + RCHO in the cytosol. primary_alcohol:NAD+ oxidoreductase (EC 1.1.1.1, 1.1.1.71), encoded by 1624__SBML_DOT.SBML_DOT__peg_._1056 or 1624__SBML_DOT.SBML_DOT__peg_._482 or 1624__SBML_DOT.SBML_DOT__peg_._717 or 1624__SBML_DOT.SBML_DOT__peg_._937.
- 2 Acetyl-CoA -> CoA + Acetoacetyl-CoA in the cytosol. Acetyl-CoA:acetyl-CoA C-acetyltransferase (EC 2.3.1.9), no gene assigned.

Subsystem: Fatty Acid Degradation